v4.1.2 (Halion1/dFBA-Y.lipo): Oxidative phosphorylation
Organism: Yarrowia lipolytica
16 reactions and 64 genes.

reaction | equation | compartment | EC | gene rule | PMID
y000226: ATP synthase | ADP [mitochondrion] + 3 H+ [cytoplasm] + phosphate [mitochondrion] => ATP [mitochondrion] + 2 H+ [mitochondrion] + H2O [mitochondrion] | several | 3.6.3.14 | NP_075432 and NP_075433 and NP_075437 and YALI0F03179g and YALI0F02893g and YALI0D22022g and YALI0D12584g and YALI0D11814g and YALI0B06831g and YALI0F04774g and YALI0B03982g and YALI0D17490g and YALI0F20306g and YALI0E32164g | 6223276, 10576729
y000227: ATPase, cytosolic | ATP [cytoplasm] + H2O [cytoplasm] => ADP [cytoplasm] + H+ [extracellular] + phosphate [cytoplasm] | several | 3.6.1.5, 3.6.3.6 | YALI0B22066g | 10409709
y000531: Heme O synthase | farnesyl diphosphate + ferroheme b + H2O => diphosphate + heme o | mitochondrion | 2.5.1.- | YALI0F23727g | 11788607
y000568: inorganic diphosphatase | diphosphate + H2O => H+ + 2 phosphate | cytoplasm | 3.6.1.1 | YALI0C11803g or YALI0F13541g | 8224193
y000569: inorganic diphosphatase | diphosphate + H2O => H+ + 2 phosphate | mitochondrion | 3.6.1.1 | YALI0C11803g or YALI0F13541g | 1648084
y001021: succinate dehydrogenase (ubiquinone-6) | succinate + ubiquinone-6 <=> fumarate + ubiquinol-6 | mitochondrion | 1.3.5.1 | YALI0A14784g and YALI0D11374g and YALI0E29667g and YALI0D23397g | 9929002
y001085: V-ATPase, Golgi | ATP [cytoplasm] + H+ [cytoplasm] + H2O [cytoplasm] => ADP [cytoplasm] + 2 H+ [Golgi] + phosphate [cytoplasm] | several | 3.1.-.-, 3.6.3.14 | YALI0E27346g and YALI0A09900g and YALI0F24475g and YALI0D00583g and YALI0E16192g and YALI0F09405g and YALI0E11355g and YALI0A11143g and YALI0F16181g and YALI0E09933g and YALI0F15631g and YALI0E31471g and YALI0E08617g | 11278748, 11836511
y001086: V-ATPase, vacuole | ATP [cytoplasm] + H+ [cytoplasm] + H2O [cytoplasm] => ADP [cytoplasm] + 2 H+ [vacuole] + phosphate [cytoplasm] | several | 3.1.-.-, 3.6.3.14 | YALI0E27346g and YALI0A09900g and YALI0F24475g and YALI0D00583g and YALI0E16192g and YALI0F09405g and YALI0E11355g and YALI0A11143g and YALI0F16181g and YALI0E09933g and YALI0F15631g and YALI0E31471g and YALI0E08617g | 11278748, 11836511
y300029: NADH dehydrogenase (complex I) | 5 H+ [mitochondrion] + NADH [mitochondrion] + ubiquinone-6 [mitochondrion] => 4 H+ [cytoplasm] + NAD [mitochondrion] + ubiquinol-6 [mitochondrion] | several | 1.6.5.3 | - | -
y000099: acetyl-CoA ACP transacylase | acetyl-CoA + ACP1 <=> acetyl-ACP + CoA | mitochondrion | - | (YALI0F30679g and YALI0A19096g and YALI0C19624g and YALI0D14850g) or (YALI0D24629g and YALI0F29975g and YALI0E18590g) | 15387819
y002142: B-ketoacyl-ACP synthase (acetoacetyl-ACP) | acetyl-ACP + carboxyacetyl-ACP + H+ => CO2 + ACP1 + acetoacetyl-ACP | mitochondrion | 2.3.1.41 | (YALI0F30679g and YALI0D14850g) or (YALI0F30679g and YALI0D24629g) | 8412701
y000721: malonyl-CoA-ACP transacylase | ACP1 + malonyl-CoA <=> carboxyacetyl-ACP + CoA | mitochondrion | 2.3.1.39 | (YALI0F30679g and YALI0A19096g and YALI0C19624g and YALI0D14850g) or (YALI0D24629g and YALI0F29975g and YALI0E18590g) | 15387819
y002143: B-ketoacyl-ACP synthase (3-oxo-hexanoyl-ACP) | carboxyacetyl-ACP + H+ + butanoyl-ACP => CO2 + ACP1 + 3-oxo-hexanoyl-ACP | mitochondrion | 2.3.1.41 | (YALI0F30679g and YALI0D14850g) or (YALI0F30679g and YALI0D24629g) | 8412701
y002144: B-ketoacyl-ACP synthase (3-oxo-octanoyl-ACP) | carboxyacetyl-ACP + H+ + hexanoyl-ACP => CO2 + ACP1 + 3-oxo-octanoyl-ACP | mitochondrion | 2.3.1.41 | (YALI0F30679g and YALI0D14850g) or (YALI0F30679g and YALI0D24629g) | 8412701
y000438: ferrocytochrome-c:oxygen oxidoreductase | ferrocytochrome c [mitochondrion] + 1.266 H+ [mitochondrion] + 0.25 oxygen [mitochondrion] => ferricytochrome c [mitochondrion] + 0.633 H+ [cytoplasm] + 0.5 H2O [mitochondrion] | several | 1.9.3.1 | YALI0D18568g and NP_075438 and NP_075434 and YALI0F04114g and YALI0E19723g and YALI0F03201g and YALI0E10144g and YALI0E16709g and YALI0F04103g and YALI0E12628g and YALI0D09273g and YALI0F03567g | 21964735
y000439: ubiquinol:ferricytochrome c reductase | 2 ferricytochrome c [mitochondrion] + 1.266 H+ [mitochondrion] + ubiquinol-6 [mitochondrion] => 2 ferrocytochrome c [mitochondrion] + 2.532 H+ [cytoplasm] + ubiquinone-6 [mitochondrion] | several | 1.10.2.2 | NP_075443 and YALI0A14806g and YALI0E34037g and YALI0A02915g and YALI0F24673g and YALI0B01540g and YALI0C12210g and YALI0F01771g and YALI0A17468g and YALI0F08613g and YALI0D09273g | -

Genes: YALI0F30679g, YALI0A19096g, YALI0C19624g, YALI0D14850g, YALI0D24629g, YALI0F29975g, YALI0E18590g, NP_075432, NP_075433, NP_075437, YALI0F03179g, YALI0F02893g, YALI0D22022g, YALI0D12584g, YALI0D11814g, YALI0B06831g, YALI0F04774g, YALI0B03982g, YALI0D17490g, YALI0F20306g, YALI0E32164g, YALI0B22066g, YALI0D18568g, NP_075438, NP_075434, YALI0F04114g, YALI0E19723g, YALI0F03201g, YALI0E10144g, YALI0E16709g, YALI0F04103g, YALI0E12628g, YALI0D09273g, YALI0F03567g, NP_075443, YALI0A14806g, YALI0E34037g, YALI0A02915g, YALI0F24673g, YALI0B01540g, YALI0C12210g, YALI0F01771g, YALI0A17468g, YALI0F08613g, YALI0F23727g, YALI0C11803g, YALI0F13541g, YALI0A14784g, YALI0D11374g, YALI0E29667g, YALI0D23397g, YALI0E27346g, YALI0A09900g, YALI0F24475g, YALI0D00583g, YALI0E16192g, YALI0F09405g, YALI0E11355g, YALI0A11143g, YALI0F16181g, YALI0E09933g, YALI0F15631g, YALI0E31471g, YALI0E08617g